C5-Branched dibasic acid metabolism in Corynebacterium diphtheriae (strain PW8)
Subsystem of Path2Models BMID000000141292, a genome-scale metabolic model of Corynebacterium diphtheriae (strain PW8). It holds 5 reactions and 9 genes.
The model assigns no subsystems; reactions are grouped by the KEGG pathway of their KEGG reaction, so a group may be only a fragment of its pathway. Arrows are two-way because the pipeline did not curate directions.

1. R03898 (MNXR15483_i), EC 4.2.1.35
   H2O + citraconate(2-) ⇌ D-erythro-3-methylmalate(2-)  (intracellular)
   Genes: CDPW8_1105 or CDPW8_1106

2. (2R,3S)-3-methylmalate:NAD+ oxidoreductase (MNXR14719_i), EC 1.1.1.85, 1.1.1.n5
   NADH(2-) + CO(2) + 2-oxobutanoate ⇌ D-erythro-3-methylmalate(2-) + NAD(+)  (intracellular)
   Genes: CDPW8_1081

3. (R)-2-Methylmalate hydro-lyase (MNXR7636_i), EC 4.2.1.35
   H2O + citraconate(2-) ⇌ D-citramalate(2-)  (intracellular)
   Genes: CDPW8_1105 or CDPW8_1106

4. pyruvate:pyruvate acetaldehydetransferase (decarboxylating) (MNXR392_i), EC 2.2.1.6, 4.1.3.18
   H(+) + 2 pyruvate ⇌ CO(2) + 2-acetyllactate  (intracellular)
   Genes: CDPW8_1074 or CDPW8_1075 or MetaCyc_GHZP_1089_MONOMER or MetaCyc_GHZP_1090_MONOMER

5. 2-Acetolactate carboxy-lyase (MNXR391_i), EC 4.1.1.5
   H(+) + 2-acetyllactate ⇌ CO(2) + (R)-acetoin  (intracellular)
   Genes: CDPW8_0954 or MetaCyc_GHZP_968_MONOMER